Path2Models BMID000000140293: Polyketide sugar unit biosynthesis
Organism: Cellvibrio japonicus (strain Ueda107)
4 reactions and 10 genes.
The model assigns no subsystems; reactions are grouped by the KEGG pathway of their KEGG reaction, so a group may be only a fragment of its pathway. Arrows are two-way because the pipeline did not curate directions.

1. dTDP-6-deoxy-L-talose:NADP+ 4-oxidoreductase (MNXR19172_i), EC 1.1.1.133, 1.1.1.134
   H(+) + dTDP-4-dehydro-6-deoxy-L-mannose(2-) + NADPH <=> NADP(+) + dTDP-6-deoxy-beta-L-mannose  (intracellular)
   Genes: CJA_0748 or CJA_3437 or MetaCyc_GHIT_748_MONOMER or MetaCyc_GHIT_3426_MONOMER
   KEGG R02776, R02777

2. dTDP-4-dehydro-6-deoxy-D-glucose 3,5-epimerase (MNXR20325_i), EC 5.1.3.13
   dTDP-4-dehydro-6-deoxy-L-mannose(2-) <=> dTDP-4-dehydro-6-deoxy-alpha-D-glucose  (intracellular)
   Genes: CJA_3438 or MetaCyc_GHIT_3427_MONOMER
   KEGG R06514

3. dTDPglucose 4,6-hydro-lyase (MNXR5009_i), EC 4.2.1.46
   H2O + dTDP-4-dehydro-6-deoxy-alpha-D-glucose <=> dTDP-alpha-D-glucose  (intracellular)
   Genes: CJA_3435 or MetaCyc_GHIT_3424_MONOMER
   KEGG R06513

4. dTTP:alpha-D-glucose-1-phosphate thymidylyltransferase (MNXR31449_i), EC 2.7.7.24, 2.7.7.33
   H(+) + diphosphate(3-) + dTDP-alpha-D-glucose <=> H(+) + dTTP(3-) + alpha-D-glucose 1-phosphate(2-)  (intracellular)
   Genes: CJA_3436 or MetaCyc_GHIT_3425_MONOMER
   KEGG R02328